AGORA2 Escherichia coli DEC4A: Methane metabolism
Organism: Escherichia coli DEC4A
5 reactions and 6 genes.

1. 6-phospho-3-hexuloisomerase (6P3HXI), EC 5.3.1.27
   D-arabino-6-Phospho-hex-3-ulose ⇌ D-Fructose 6-phosphate  (cytosol)
   Genes: WP_001149547.1 or BD60_RS05480

2. alpha,beta-Dihydroxyethyl-TPP:formaldehyde glycolaldehydetransferase (FALDGAT)
   alpha,beta-Dihydroxyethyl-ThDP + formaldehyde ⇌ glycerone + H+ + Thiamine diphosphate  (cytosol)
   Genes: WP_000006821.1

3. D-Xylulose-5-phosphate:formaldehyde glycolaldehydetransferase (X5PGAT)
   formaldehyde + D-xylulose 5-phosphate(2-) ⇌ glycerone + Glyceraldehyde 3-phosphate  (cytosol)
   Genes: WP_000006821.1

4. formaldehyde dehydrogenase (FALDH2), EC 1.1.1, 1.1.1.284
   hydroxymethylglutathione + NAD+ ⇌ S-formylglutathionate(1-) + H+ + NADH  (cytosol)
   Genes: WP_000842102.1 or BD60_RS23215

5. S-(hydroxymethyl)glutathione:NADP+ oxidoreductase (SHMGTyOX), EC 1.1.1.284
   S-(hydroxymethyl)glutathione(1-) + NADP+ ⇌ S-formylglutathionate(1-) + H+ + NADPH  (cytosol)
   Genes: WP_000646142.1 or (BD60_RS23215 or WP_000842102.1)

Genes: WP_001149547.1, BD60_RS05480, WP_000006821.1, WP_000842102.1, BD60_RS23215, WP_000646142.1